ArabidopsisCoreModel (emilpaulitz/PCM): tricarboxylic acid cycle
Organism: Arabidopsis thaliana
5 reactions and 14 genes.

1. iCit dehydrogenase (iCitDHNAD_m), EC 1.1.1.41
   NAD+ + Isocitrate → CO2 + NADH + 2-Oxoglutarate  (mitochondrion)
   Genes: (IDH1 [AT4G35260] or IDH2 [AT2G17130] or IDH-III [AT4G35650]) and (IDH-V [AT5G03290] or IDH-VI [AT3G09810])

2. KG dehydrogenase (KGDH_m), EC 1.2.4.2
   H+ + Lipoamide + 2-Oxoglutarate → CO2 + Succinyldihydrolipoamide  (mitochondrion)
   Genes: AT5G65750 or AT3G55410

3. DHL succinyltransferase (DHLST_m), EC 2.3.1.61
   CoA + Succinyldihydrolipoamide → Dihydrolipoamide + Succinyl-CoA  (mitochondrion)
   Genes: AT5G55070 or AT4G26910

4. SCA-CoA ligase (SCACoAL_m), EC 6.2.1.5
   Succinyl-CoA + ADP + Orthophosphate → CoA + Succinate + ATP  (mitochondrion)
   Genes: (AT5G08300 or AT5G23250) and AT2G20420

5. Fum hydratase (FumHA_m), EC 4.2.1.2
   H2O + Fumarate ⇌ Malate  (mitochondrion)
   Genes: FUM1 [AT2G47510] or FUM2 [AT5G50950]